Transport, extracellular in Saccharomyces cerevisiae S288C
Subsystem of Results_151012_ethanol_0.25_iMM904_NADcorrected_1127_FTHFLm_g_m_n_c (tlawrence3/Tasmanian-Devil), a genome-scale metabolic model of Saccharomyces cerevisiae S288C. It holds 87 reactions and 50 genes.
The model file names no subsystems; reactions are grouped by the subsystem or pathway that their identifiers have in BiGG, VMH, KEGG or MetaCyc, so a group may be only a fragment of its pathway.

- 2_Hydroxybutyrate [extracellular space] <-> 2_Hydroxybutyrate [cytosol]. 2 hydroxybutyrate cotransport with proton, no gene assigned.
- 2 methylbutyl acetate [cytosol] -> 2 methylbutyl acetate [extracellular space]. 2 methylbutyl transport  extracellular, no gene assigned.
- 2_methylbutyraldehyde [cytosol] <-> 2_methylbutyraldehyde [extracellular space]. 2 Methylbutanal transport  extracellular, no gene assigned.
- 2 methyl 1 butanol [cytosol] <-> 2 methyl 1 butanol [extracellular space]. 2 methyl 1 butanol transport  extracellular, no gene assigned.
- 2_methylpropanal [cytosol] <-> 2_methylpropanal [extracellular space]. 2 methylpropanal transport  extracellular, no gene assigned.
- 2_phenylethanol [extracellular space] <-> 2_phenylethanol [cytosol]. 2 phenylethanol reversible transport, no gene assigned.
- 3 Carboxy 3 hydroxy 4 methylpentanoate [cytosol] <-> 3 Carboxy 3 hydroxy 4 methylpentanoate [extracellular space]. 2 Isopropylmalate transport  diffusion, no gene assigned.
- 3_Methylbutanal [cytosol] <-> 3_Methylbutanal [extracellular space]. 3 methylbutanal transport  extracellular, no gene assigned.
- S 3 Methyl 2 oxopentanoate [extracellular space] <-> S 3 Methyl 2 oxopentanoate [cytosol]. 3mop reversible trasport, no gene assigned.
- L_Arabinitol [extracellular space] <-> L_Arabinitol [cytosol]. L arabinitol transport via passive diffusion, no gene assigned.
- 4_Aminobutanoate [extracellular space] <-> 4_Aminobutanoate [cytosol]. 4 aminobutyrate reversible transport in via proton symport, encoded by PUT4 or UGA4.
- Acetaldehyde [extracellular space] <-> Acetaldehyde [cytosol]. Acetaldehyde reversible transport, no gene assigned.
- Acetic_ester [cytosol] -> Acetic_ester [extracellular space]. Acetic ester transport  extracellular, no gene assigned.
- Acetate [extracellular space] <-> Acetate [cytosol]. Acetate reversible transport via proton symport, encoded by BPH1.
- Acetate [extracellular space] <-> Acetate [cytosol]. Acetate transporter, encoded by ADY2.
- Adenine [extracellular space] -> Adenine [cytosol]. Adenine transport in via proton symport, encoded by FCY2 or FCY21 or FCY22 or TPN1.
- L_Alanine [extracellular space] <-> L_Alanine [cytosol]. L alanine reversible transport via proton symport, encoded by GAP1 or DIP5 or AGP1 or TAT2 or PUT4.
- Allantoin [extracellular space] -> Allantoin [cytosol]. Allantoin irreversible uniport, encoded by DAL4.
- Allantoate [extracellular space] -> Allantoate [cytosol]. Allantoate irreversible uniport, encoded by DAL5.
- L_Arabinose [extracellular space] <-> L_Arabinose [cytosol]. L arabinoase extracellular transport, no gene assigned.
- L_Arginine [extracellular space] <-> L_Arginine [cytosol]. L arganine reversible transport via proton symport, encoded by GAP1 or CAN1 or ALP1.
- Citrate [extracellular space] <-> Citrate [cytosol]. Citrate reversible transport via symport, no gene assigned.
- CO2 [extracellular space] <-> CO2 [cytosol]. CO2 transporter via diffusion, no gene assigned.
- L_Cysteine [extracellular space] <-> L_Cysteine [cytosol]. L cysteine reversible transport via proton symport, encoded by GAP1 or GNP1 or BAP2 or BAP3 or TAT1 or TAT2.
- Deoxyadenosine [extracellular space] -> Deoxyadenosine [cytosol]. Deoxyadenosine transport in via proton symport, no gene assigned.
- Deoxycytidine [extracellular space] -> Deoxycytidine [cytosol]. Deoxycytidine transport in via proton symport, no gene assigned.
- Deoxyguanosine [extracellular space] -> Deoxyguanosine [cytosol]. Deoxyguanosine transport in via proton symport, no gene assigned.
- Deoxyinosine [extracellular space] -> Deoxyinosine [cytosol]. Deoxyinosine transport in via proton symport, no gene assigned.
- dTTP [extracellular space] <-> dTMP [cytosol]. DTTP reversible uniport, no gene assigned.
- Deoxyuridine [extracellular space] -> Deoxyuridine [cytosol]. Deoxyuridine transport in via proton symport, no gene assigned.
- D_Lactate [extracellular space] <-> D_Lactate [cytosol]. D lactate transport via proton symport, encoded by JEN1.
- Ethanolamine [extracellular space] <-> Ethanolamine [cytosol]. Ethanolamine transport via diffusion  extracellular, no gene assigned.
- Ethanol [extracellular space] <-> Ethanol [cytosol]. Ethanol reversible transport, no gene assigned.
- Formate [extracellular space] <-> Formate [cytosol]. Formate transport via diffusion, no gene assigned.
- D Glucosamine 6 phosphate [extracellular space] <-> D Glucosamine 6 phosphate [cytosol]. D glucosamine 6 phosphate reversible uniport, no gene assigned.
- Glycolaldehyde [extracellular space] <-> Glycolaldehyde [cytosol]. Glycoaldehydye reversible transport, no gene assigned.
- D_Glucose [extracellular space] -> D_Glucose [cytosol]. Glucose transport  uniport, encoded by HXT4 or GAL2 or HXT11 or STL1 or HXT1 or HXT13 or HXT15 or HXT16 or HXT10 or HXT17 or HXT2 or HXT3 or HXT5 or HXT6 or HXT7 or HXT8 or HXT9.
- L_Glutamine [extracellular space] <-> L_Glutamine [cytosol]. L glutamine reversible transport via proton symport, encoded by GAP1 or AGP1 or GNP1 or DIP5.
- Glyoxylate [cytosol] <-> Glyoxylate [extracellular space]. Glyoxylate transport, no gene assigned.
- Glycine [extracellular space] <-> Glycine [cytosol]. Glycine reversible transport via proton symport, encoded by GAP1 or TAT2 or DIP5 or PUT4.
- Guanosine [extracellular space] -> Guanosine [cytosol]. Guanosine transport in via proton symport, no gene assigned.
- Oxidized_glutathione [extracellular space] -> Oxidized_glutathione [cytosol]. Oxidized glutathione irreversible uniport, no gene assigned.
- Guanine [extracellular space] <-> Guanine [cytosol]. Guanine reversible transport via proton symport, encoded by FCY2 or FCY21 or FCY22 or TPN1.
- Hexadecanoate n C160 [extracellular space] -> Hexadecanoate n C160 [cytosol]. Hexadecanoate  n C160  transport in via uniport, no gene assigned.
- Hexadecenoate n C161 [extracellular space] -> Hexadecenoate n C161 [cytosol]. Hexadecenoate  n C161  transport in via uniport, no gene assigned.
- Hypoxanthine [extracellular space] <-> Hypoxanthine [cytosol]. Hypoxanthine reversible transport via proton symport, no gene assigned.
- isoamyl_acetate [cytosol] -> isoamyl_acetate [extracellular space]. Isoamyl acetate transport  extracellular, no gene assigned.
- Isoamyl_alcohol [cytosol] <-> Isoamyl_alcohol [extracellular space]. Isoamyl alcohol transport  extracellular, no gene assigned.
- isobutyl_acetate [cytosol] -> isobutyl_acetate [extracellular space]. Isobutyl acetate transport  extracellular, no gene assigned.
- isobutyl_alcohol [cytosol] <-> isobutyl_alcohol [extracellular space]. Isobutyl alcohol transport  extracellular, no gene assigned.
- Indole 3 ethanol [cytosol] <-> Indole 3 ethanol [extracellular space]. Tryptophol transport  extracellular, no gene assigned.
- L_Lysine [extracellular space] <-> L_Lysine [cytosol]. L lysine reversible transport via proton symport, encoded by LYP1 or GAP1.
- L_Lactate [extracellular space] <-> L_Lactate [cytosol]. L lactate reversible transport via proton symport, encoded by JEN1.
- Maltose [extracellular space] -> Maltose [cytosol]. Maltose transport in via proton symport, encoded by MAL11 or MAL31 or MPH2 or MPH3.
- Melibiose [extracellular space] -> Melibiose [cytosol]. Melibiose transport in via symport, no gene assigned.
- L_Methionine [extracellular space] <-> L_Methionine [cytosol]. L methionine reversible transport via proton symport, encoded by GAP1 or AGP1 or GNP1 or BAP2 or BAP3 or MUP1 or MUP3.
- NADP+ [cytosol] <-> NADP+ [extracellular space]. NADP transporter, no gene assigned.
- N N bisformyl dityrosine [cytosol] -> N N bisformyl dityrosine [extracellular space]. N N bisformyl dityrosine transport  extracellular, encoded by DTR1.
- NMN [extracellular space] -> NMN [cytosol]. Nmntp, no gene assigned.
- Oxaloacetate [cytosol] <-> Oxaloacetate [extracellular space]. Oxaloacetate transport (EC 5.3.2.2), no gene assigned.
- octadecanoate n C180 [extracellular space] -> octadecanoate n C180 [cytosol]. Octadecanoate  n C180  transport in via uniport, no gene assigned.
- octadecenoate n C181 [extracellular space] -> octadecenoate n C181 [cytosol]. Octadecenoate  n C181  transport in via uniport, no gene assigned.
- octadecadienoate n C182 [extracellular space] -> octadecadienoate n C182 [cytosol]. Octadecynoate  n C182  transport in via uniport, no gene assigned.
- Ornithine [extracellular space] <-> Ornithine [cytosol]. Orntithine reversible transport in via proton symport, encoded by GAP1 or CAN1.
- Phenylacetaldehyde [cytosol] <-> Phenylacetaldehyde [extracellular space]. Phenylacetaldehyde transport  extracellular, no gene assigned.
- Adenosine 3 5 bisphosphate [extracellular space] <-> Adenosine 3 5 bisphosphate [cytosol]. PAP reversible uniport, no gene assigned.
- Phenethyl_acetate [cytosol] -> Phenethyl_acetate [extracellular space]. Phenethyl acetate transport  extracellular, no gene assigned.
- L_Proline [extracellular space] <-> L_Proline [cytosol]. L proline reversible transport via proton symport, encoded by GAP1 or PUT4.
- D_Ribose [extracellular space] -> D_Ribose [cytosol]. Ribose transport in via proton symporter, no gene assigned.
- D_Sorbitol [extracellular space] <-> D_Sorbitol [cytosol]. D sorbitol transport via passive diffusion, no gene assigned.
- L_Sorbitol [extracellular space] <-> L_Sorbitol [cytosol]. L sorbitol transport via passive diffusion, no gene assigned.
- L_Sorbose [extracellular space] <-> L_Sorbose [cytosol]. L sorbose reversible transport, no gene assigned.
- Succinate [extracellular space] <-> Succinate [cytosol]. Succinate transport via proton symport, no gene assigned.
- Thymine [cytosol] <-> Thymine [extracellular space]. Thymine reversible transport via proton antiport, no gene assigned.
- Trehalose [extracellular space] -> Trehalose [cytosol]. Trehalose transport in via proton symporter, no gene assigned.
- tetradecanoate n C140 [extracellular space] <-> tetradecanoate n C140 [cytosol]. Fatty acid transport, no gene assigned.
- Urea [extracellular space] <-> Urea [cytosol]. Urea reversible transport via proton symport  2 H, encoded by DUR3.
- Xanthine [extracellular space] <-> Xanthine [cytosol]. Xanthine reversible transport, no gene assigned.
- Xanthosine [extracellular space] -> Xanthosine [cytosol]. Xanthosine transport in via proton symport, no gene assigned.
- Xylitol [extracellular space] <-> Xylitol [cytosol]. Xylitol transport via passive diffusion, no gene assigned.
- D_Xylose [extracellular space] <-> D_Xylose [cytosol]. D xylose reversible transport, no gene assigned.
- 2_Oxoglutarate [cytosol] + L_Malate [extracellular space] <-> 2_Oxoglutarate [extracellular space] + L_Malate [cytosol]. Alpha ketoglutaratemalate transporter, no gene assigned.
- 2_Oxoglutarate [extracellular space] <-> 2_Oxoglutarate [cytosol]. 2 oxoglutarate reversible transport via symport, no gene assigned.
- Glycerol [cytosol] <-> Glycerol [extracellular space]. Glycerol transport via channel, encoded by FPS1.
- Glycerol [extracellular space] -> Glycerol [cytosol]. Glycerol transport via symport, encoded by GUP1 or GUP2.
- Pyruvate [cytosol] -> Pyruvate [extracellular space]. Pyruvate exchange  diffusion, no gene assigned.
- Pyruvate [extracellular space] -> Pyruvate [cytosol]. Pyruvate transport in via proton symport, encoded by JEN1.